One subsystem of The Consensus Genome-Scale Metabolic Model of Yeast (hongzhonglu/digital_cell_course), a genome-scale metabolic model of Saccharomyces cerevisiae S288C: 63 reactions and 43 genes.

reaction | equation | compartment | EC | gene rule | PMID
adenosine monophosphate deaminase | AMP + H+ + H2O -> ammonium + IMP | cytoplasm | 3.5.4.6 | AMD1 [YML035C] | -
5'-nucleotidase (IMP) | H2O + IMP -> inosine + phosphate | cytoplasm | 3.1.3.99 | ISN1 [YOR155C] | 12735798
inosine phosphorylase | inosine + phosphate <-> alpha-D-ribose 1-phosphate(2-) + hypoxanthine | cytoplasm | 2.4.2.1 | PNP1 [YLR209C] | 23670538
guanosine phosphorylase | guanosine + phosphate <-> alpha-D-ribose 1-phosphate(2-) + guanine | cytoplasm | 2.4.2.1 | PNP1 [YLR209C] | 23670538
adenosine phosphorylase | adenosine + phosphate <-> adenine + alpha-D-ribose 1-phosphate(2-) | cytoplasm | 2.4.2.1 | PNP1 [YLR209C] | -
adenine deaminase | adenine + H+ + H2O -> ammonium + hypoxanthine | cytoplasm | 3.5.4.2 | AAH1 [YNL141W] | -
adenine phosphoribosyltransferase | adenine + PRPP -> AMP + diphosphate | cytoplasm | 2.4.2.7 | APT2 [YDR441C] or APT1 [YML022W] | 9864350
deoxyguanosine phosphorylase | 2'-deoxyguanosine + phosphate <-> guanine + 2-deoxy-D-ribose 1-phosphate | cytoplasm | 2.4.2.1 | PNP1 [YLR209C] | -
insosine kinase | ATP + inosine -> ADP + H+ + IMP | cytoplasm | - | - | -
adenylosuccinate synthase | GTP + IMP + L-aspartate -> adenylo-succinate + GDP + 2 H+ + phosphate | cytoplasm | 6.3.4.4 | ADE12 [YNL220W] | -
adenylosuccinate lyase | adenylo-succinate <-> AMP + fumarate | cytoplasm | 4.3.2.2 | ADE13 [YLR359W] | -
IMP dehydrogenase | H2O + IMP + NAD -> H+ + NADH + xanthosine-5-phosphate | cytoplasm | 1.1.1.205 | IMD2 [YHR216W] or IMD3 [YLR432W] or IMD4 [YML056C] | 11003640
GMP synthase | ATP + H2O + L-glutamine + xanthosine-5-phosphate -> AMP + diphosphate + GMP + 2 H+ + L-glutamate | cytoplasm | 6.3.5.2 | GUA1 [YMR217W] | -
guanylate kinase | ATP + GMP -> ADP + GDP | cytoplasm | 2.7.4.8 | GUK1 [YDR454C] | -
guanylate kinase (GMP:dATP) | dATP + GMP <-> dADP + GDP | cytoplasm | 2.7.4.8 | GUK1 [YDR454C] | -
dADP deamination | dADP + H+ + H2O -> ammonium + dIDP | cytoplasm | - | - | -
deoxyadenylate kinase | ATP + dAMP <-> ADP + dADP | cytoplasm | - | FAP7 [YDL166C] | -
5'-nucleotidase (XMP) | H2O + xanthosine-5-phosphate -> phosphate + xanthosine | cytoplasm | - | - | -
inosine monophosphate cyclohydrolase | phosphoribosyl-formamido-carboxamide <-> H2O + IMP | cytoplasm | 2.1.2.3, 3.5.4.10 | ADE16 [YLR028C] or ADE17 [YMR120C] | -
adenylate cyclase | ATP -> 3',5'-cyclic AMP + diphosphate | cytoplasm | 4.6.1.1 | CYR1 [YJL005W] | -
3',5'-cyclic-nucleotide phosphodiesterase | 3',5'-cyclic AMP + H2O -> AMP + H+ | cytoplasm | 3.1.4.17, 3.1.4.53 | PDE1 [YGL248W] or PDE2 [YOR360C] | -
adenylate kinase | AMP + ATP -> 2 ADP | cytoplasm | 2.7.4.3 | FAP7 [YDL166C] or ADK1 [YDR226W] | -
nucleoside diphosphate kinase | ATP + GDP -> ADP + GTP | cytoplasm | 2.7.4.6 | YNK1 [YKL067W] | -
nucleoside triphosphatase | GTP + H2O -> GDP + H+ + phosphate | cytoplasm | 3.6.1.5 | FUN12 [YAL035W] or DNM1 [YLL001W] or YND1 [YER005W] | 10409709
nucleoside-diphosphatase (GDP), Golgi | GDP + H2O -> GMP + H+ + phosphate | Golgi | 3.6.1.42 | GDA1 [YEL042W] | -
phosphoribosylpyrophosphate amidotransferase | H2O + L-glutamine + PRPP -> 5-phosphoribosylamine + diphosphate + L-glutamate | cytoplasm | 2.4.2.14 | ADE4 [YMR300C] | -
phosphoribosylglycinamidine synthetase | 5-phosphoribosylamine + ATP + L-glycine -> 5-phospho-ribosyl-glycineamide + ADP + H+ + phosphate | cytoplasm | 6.3.3.1, 6.3.4.13 | ADE57 [YGL234W] | -
glycinamide ribotide transformylase | 10-formyl-THF + 5-phospho-ribosyl-glycineamide -> 5'-phosphoribosyl-N-formylglycineamide + H+ + THF | cytoplasm | 2.1.2.2 | ADE8 [YDR408C] | -
5'-phosphoribosylformyl glycinamidine synthetase | 5'-phosphoribosyl-N-formylglycineamide + ATP + H2O + L-glutamine -> 5'-phosphoribosyl-N-formylglycineamidine + ADP + H+ + L-glutamate + phosphate | cytoplasm | 6.3.5.3 | ADE6 [YGR061C] | -
phopshoribosylaminoimidazole synthetase | 5'-phosphoribosyl-N-formylglycineamidine + ATP -> 5'-phosphoribosyl-5-aminoimidazole + ADP + H+ + phosphate | cytoplasm | 6.3.3.1, 6.3.4.13 | ADE57 [YGL234W] | -
phosphoribosylaminoimidazole-carboxylase | 5'-phosphoribosyl-5-aminoimidazole + CO2 -> H+ + phosphoribosyl-carboxy-aminoimidazole | cytoplasm | 4.1.1.21 | ADE2 [YOR128C] | -
phosphoribosyl amino imidazolesuccinocarbozamide synthetase | ATP + L-aspartate + phosphoribosyl-carboxy-aminoimidazole -> 5'-phosphoribosyl-4-(N-succinocarboxamide)-5-aminoimidazole + ADP + 2 H+ + phosphate | cytoplasm | 6.3.2.6 | ADE1 [YAR015W] | -
adenylosuccinate lyase (AICAR) | 5'-phosphoribosyl-4-(N-succinocarboxamide)-5-aminoimidazole -> AICAR + fumarate | cytoplasm | 4.3.2.2 | ADE13 [YLR359W] | -
phosphoribosylaminoimidazolecarboxamide formyltransferase | 10-formyl-THF + AICAR <-> phosphoribosyl-formamido-carboxamide + THF | cytoplasm | 2.1.2.3, 3.5.4.10 | ADE16 [YLR028C] or ADE17 [YMR120C] | -
guanosine phosphorylase | guanosine + phosphate <-> alpha-D-ribose 1-phosphate(2-) + guanine | mitochondrion | 2.4.2.1 | PNP1 [YLR209C] | 23670538
ribonucleoside-triphosphate reductase (ATP) | ATP + H+ + TRX1 -> dATP + H2O + TRX1 disulphide | cytoplasm | - | TRX2 [YGR209C] | -
dATP deamination | dATP + H+ + H2O -> ammonium + dITP | cytoplasm | - | - | -
ribonucleoside-triphosphate reductase (GTP) | GTP + H+ + TRX1 -> dGTP + H2O + TRX1 disulphide | cytoplasm | - | TRX2 [YGR209C] | -
nucleoside-triphosphatase (dGTP) | dGTP + H2O -> dGDP + H+ + phosphate | cytoplasm | - | - | -
deoxyguanylate kinase (dGMP:ATP) | ATP + dGMP <-> ADP + dGDP | cytoplasm | 2.7.4.8 | GUK1 [YDR454C] | -
nucleoside-diphosphatase (dGDP) | dGDP + H2O -> dGMP + H+ + phosphate | cytoplasm | - | - | -
5'-nucleotidase (dGMP) | dGMP + H2O -> 2'-deoxyguanosine + phosphate | cytoplasm | - | YGK1 [YGL101W] or YBR242W | -
ribonucleotide reductase | ADP + H+ + TRX1 -> dADP + H2O + TRX1 disulphide | cytoplasm | 1.17.4.1 | RNR1 [YER070W] or RNR4 [YGR180C] or RNR3 [YIL066C] or RNR2 [YJL026W] | -
ribonucleotide reductase | ADP + H+ + TRX1 -> dADP + H2O + TRX1 disulphide | nucleus | 1.17.4.1 | RNR1 [YER070W] or RNR4 [YGR180C] or RNR3 [YIL066C] or RNR2 [YJL026W] | -
ribonucleotide reductase | GDP + H+ + TRX1 -> dGDP + H2O + TRX1 disulphide | cytoplasm | 1.17.4.1 | RNR1 [YER070W] or RNR4 [YGR180C] or RNR3 [YIL066C] or RNR2 [YJL026W] | -
ribonucleotide reductase | GDP + H+ + TRX1 -> dGDP + H2O + TRX1 disulphide | nucleus | 1.17.4.1 | RNR1 [YER070W] or RNR4 [YGR180C] or RNR3 [YIL066C] or RNR2 [YJL026W] | -
5'-nucleotidase (AMP) | AMP + H2O -> adenosine + phosphate | cytoplasm | - | - | -
adenosine deaminase | adenosine + H+ + H2O -> ammonium + inosine | cytoplasm | 3.5.4.2 | AAH1 [YNL141W] | -
adenosine kinase | adenosine + ATP -> ADP + AMP + H+ | cytoplasm | 2.7.1.20 | ADO1 [YJR105W] | -
5'-nucleotidase (dAMP) | dAMP + H2O -> 2'-deoxyadenosine + phosphate | cytoplasm | - | YGK1 [YGL101W] or YBR242W | -
deoxyadenosine deaminase | 2'-deoxyadenosine + H+ + H2O -> 2'-deoxyinosine + ammonium | cytoplasm | 3.5.4.2 | AAH1 [YNL141W] | -
ATP deamination | ATP + H+ + H2O -> ammonium + ITP | cytoplasm | - | - | -
ADP deamination | ADP + H+ + H2O -> ammonium + IDP | cytoplasm | - | - | -
ADP-ribose pyrophosphatase (EC 3.6.1.13) (ADP-ribose diphosphatase) (ADP-ribose phosphohydrolase) (Adenosine diphosphoribose pyrophosphatase) (ADPR-PPase) | H2O + ADP-ribose <-> AMP + 2 H+ + D-ribofuranose 5-phosphate | cytoplasm | 3.6.1.13 | YSA1 [YBR111C] | -
Polyphosphate phosphohydrolase | H2O + polyphosphate <-> H+ + 2 phosphate | cytoplasm | 3.6.1.10, 3.6.1.-, 3.6.1.11 | PPX1 [YHR201C] or PPN1 [YDR452W] | -
Guanosine 3'-phosphate phosphohydrolase | H2O + 3'-GMP -> guanosine + phosphate | cytoplasm | 3.1.3.6 | - | -
guanosine kinase | ATP + guanosine -> ADP + GMP + H+ | cytoplasm | - | - | -
adenosine 3'-phosphate phosphohydrolase | H2O + 3'-AMP -> adenosine + phosphate | cytoplasm | 3.1.3.6 | - | -
Triphosphate phosphohydrolase | H2O + triphosphate -> diphosphate + phosphate | cytoplasm | 3.6.1.25 | PPX1 [YHR201C] or PPN1 [YDR452W] | -
cyclic phosphodiesterase | H2O + 2',3'-cyclic GMP -> H+ + guanosine 2'-monophosphate | cytoplasm | 3.1.4.37 | CPD1 [YGR247W] | -
alkaline phosphatase | H2O + guanosine 2'-monophosphate -> guanosine + phosphate | cytoplasm | 3.1.3.- | - | -
alkaline phosphatase | adenosine 2'-phosphate + H2O -> adenosine + phosphate | cytoplasm | 3.1.3.- | - | -
guanylate cyclase | GTP -> 3',5'-cyclic GMP + diphosphate | cytoplasm | 4.6.1.2 | CYR1 [YJL005W] | -

Genes: PDE1, PDE2, ISN1, ADE6, AAH1, APT2, APT1, ADO1, AMD1, CYR1, FAP7, ADK1, ADE13, ADE12, GUK1, ADE8, GUA1, IMD2, IMD3, IMD4, ADE16, ADE17, YNK1, FUN12, DNM1, YND1, GDA1, ADE57, ADE1, ADE2, ADE4, PNP1, TRX2, RNR1, RNR4, RNR3, RNR2, YGK1, YBR242W, YSA1, PPX1, PPN1, CPD1

Subsystem: Purine metabolism